A KEGG organism pathway
Organism: Mycobacterium sp. VKM Ac-1817D (Prokaryotes > Bacteria > Actinomycetota > Mycobacterium) (part 1 of 3)
Derived from the reference map by orthology, which does not show that the pathway is active here.

[Reaction sequence 1]
1) Pyruvate <=> (S)-2-Acetolactate. (S)-2-Acetolactate + CO2 <=> 2 Pyruvate (R00226, EC 2.2.1.6). Catalysed by acetolactate synthase I/II/III large subunit: G155_07440, G155_11400, G155_18705, G155_18935; acetolactate synthase I/III small subunit: G155_11405.
2) (S)-2-Acetolactate <=> 3-Hydroxy-3-methyl-2-oxobutanoic acid (R05071, EC 1.1.1.86). Catalysed by ketol-acid reductoisomerase: G155_11410.
3) 3-Hydroxy-3-methyl-2-oxobutanoic acid <=> (R)-2,3-Dihydroxy-3-methylbutanoate. (R)-2,3-Dihydroxy-3-methylbutanoate + NADP+ <=> 3-Hydroxy-3-methyl-2-oxobutanoic acid + NADPH + H+ (R04440, EC 1.1.1.86). Catalysed by ketol-acid reductoisomerase: G155_11410.
* Alternative to steps 2-3: (S)-2-Acetolactate => (R)-2,3-Dihydroxy-3-methylbutanoate. (R)-2,3-Dihydroxy-3-methylbutanoate + NADP+ <=> (S)-2-Acetolactate + NADPH + H+ (R04439, EC 1.1.1.86). Catalysed by ketol-acid reductoisomerase: G155_11410.
4) (R)-2,3-Dihydroxy-3-methylbutanoate <=> 3-Methyl-2-oxobutanoic acid. (R)-2,3-Dihydroxy-3-methylbutanoate <=> 3-Methyl-2-oxobutanoic acid + H2O (R04441, EC 4.2.1.9). Catalysed by dihydroxy-acid dehydratase: G155_00900, G155_10260.
5) 3-Methyl-2-oxobutanoic acid <=> L-Valine. L-Valine + 2-Oxoglutarate <=> 3-Methyl-2-oxobutanoic acid + L-Glutamate (R01214, EC 2.6.1.42). Catalysed by branched-chain amino acid aminotransferase: G155_18295.
6) New starting compound: 2-Oxobutanoate <=> (S)-2-Aceto-2-hydroxybutanoate. Pyruvate + 2-Oxobutanoate <=> (S)-2-Aceto-2-hydroxybutanoate + CO2 (R08648, EC 2.2.1.6). Catalysed by acetolactate synthase I/II/III large subunit: G155_07440, G155_11400, G155_18705, G155_18935; acetolactate synthase I/III small subunit: G155_11405.
7) (S)-2-Aceto-2-hydroxybutanoate <=> (R)-3-Hydroxy-3-methyl-2-oxopentanoate (R05069, EC 1.1.1.86). Catalysed by ketol-acid reductoisomerase: G155_11410.
8) (R)-3-Hydroxy-3-methyl-2-oxopentanoate <=> (R)-2,3-Dihydroxy-3-methylpentanoate. (R)-2,3-Dihydroxy-3-methylpentanoate + NADP+ <=> (R)-3-Hydroxy-3-methyl-2-oxopentanoate + NADPH + H+ (R05068, EC 1.1.1.86). Catalysed by ketol-acid reductoisomerase: G155_11410.
9) (R)-2,3-Dihydroxy-3-methylpentanoate <=> (S)-3-Methyl-2-oxopentanoic acid. (R)-2,3-Dihydroxy-3-methylpentanoate <=> (S)-3-Methyl-2-oxopentanoic acid + H2O (R05070, EC 4.2.1.9). Catalysed by dihydroxy-acid dehydratase: G155_00900, G155_10260.
10) (S)-3-Methyl-2-oxopentanoic acid <=> L-Isoleucine. L-Isoleucine + 2-Oxoglutarate <=> (S)-3-Methyl-2-oxopentanoic acid + L-Glutamate (R02199, EC 2.6.1.42). Catalysed by branched-chain amino acid aminotransferase: G155_18295.

[Reaction sequence 2]
1) 5-Phospho-alpha-D-ribose 1-diphosphate <=> 1-(5-Phospho-D-ribosyl)-ATP. 1-(5-Phospho-D-ribosyl)-ATP + Diphosphate <=> ATP + 5-Phospho-alpha-D-ribose 1-diphosphate (R01071, EC 2.4.2.17). Catalysed by ATP phosphoribosyltransferase: G155_17800.
2) 1-(5-Phospho-D-ribosyl)-ATP <=> Phosphoribosyl-AMP. 1-(5-Phospho-D-ribosyl)-ATP + H2O <=> Phosphoribosyl-AMP + Diphosphate (R04035, EC 3.6.1.31). Catalysed by phosphoribosyl-ATP pyrophosphohydrolase: hisE (G155_17805).
3) Phosphoribosyl-AMP <=> 5-(5-Phospho-D-ribosylaminoformimino)-1-(5-phosphoribosyl)-imidazole-4-carboxamide. Phosphoribosyl-AMP + H2O <=> 5-(5-Phospho-D-ribosylaminoformimino)-1-(5-phosphoribosyl)-imidazole-4-carboxamide (R04037, EC 3.5.4.19). Catalysed by phosphoribosyl-AMP cyclohydrolase: G155_14680.
4) 5-(5-Phospho-D-ribosylaminoformimino)-1-(5-phosphoribosyl)-imidazole-4-carboxamide <=> N-(5'-Phospho-D-1'-ribulosylformimino)-5-amino-1-(5''-phospho-D-ribosyl)-4-imidazolecarboxamide (R04640, EC 5.3.1.16). Catalysed by phosphoribosyl isomerase A: G155_14665.
5) N-(5'-Phospho-D-1'-ribulosylformimino)-5-amino-1-(5''-phospho-D-ribosyl)-4-imidazolecarboxamide <=> D-erythro-1-(Imidazol-4-yl)glycerol 3-phosphate. N-(5'-Phospho-D-1'-ribulosylformimino)-5-amino-1-(5''-phospho-D-ribosyl)-4-imidazolecarboxamide + L-Glutamine <=> D-erythro-1-(Imidazol-4-yl)glycerol 3-phosphate + 1-(5'-Phosphoribosyl)-5-amino-4-imidazolecarboxamide + L-Glutamate (R04558, EC 4.3.2.10). Catalysed by imidazole glycerol-phosphate synthase subunit HisF: G155_14675; imidazole glycerol-phosphate synthase subunit HisH: G155_14660.
6) D-erythro-1-(Imidazol-4-yl)glycerol 3-phosphate <=> 3-(Imidazol-4-yl)-2-oxopropyl phosphate. D-erythro-1-(Imidazol-4-yl)glycerol 3-phosphate <=> 3-(Imidazol-4-yl)-2-oxopropyl phosphate + H2O (R03457, EC 4.2.1.19). Catalysed by imidazoleglycerol-phosphate dehydratase: G155_14655.
7) 3-(Imidazol-4-yl)-2-oxopropyl phosphate <=> L-Histidinol phosphate. L-Histidinol phosphate + 2-Oxoglutarate <=> 3-(Imidazol-4-yl)-2-oxopropyl phosphate + L-Glutamate (R03243, EC 2.6.1.9). Catalysed by histidinol-phosphate aminotransferase: G155_07455, G155_14650, G155_18480, G155_28380.
8) L-Histidinol phosphate <=> L-Histidinol. L-Histidinol phosphate + H2O <=> L-Histidinol + Orthophosphate (R03013, EC 3.1.3.15). Catalysed by histidinol-phosphatase: G155_10190.
9) L-Histidinol <=> L-Histidinal. L-Histidinol + NAD+ <=> L-Histidinal + NADH + H+ (R03012, EC 1.1.1.23). Catalysed by histidinol dehydrogenase: G155_14645.
10) L-Histidinal <=> L-Histidine. L-Histidinal + H2O + NAD+ <=> L-Histidine + NADH + H+ (R01163, EC 1.1.1.23). Catalysed by histidinol dehydrogenase: G155_14645.

[Reaction sequence 3]
1) L-Glutamyl-tRNA(Glu) <=> (S)-4-Amino-5-oxopentanoate. L-Glutamyl-tRNA(Glu) + NADPH + H+ <=> (S)-4-Amino-5-oxopentanoate + tRNA(Glu) + NADP+ (R04109, EC 1.2.1.70). Catalysed by glutamyl-tRNA reductase: G155_25660.
2) (S)-4-Amino-5-oxopentanoate <=> 5-Aminolevulinate. 5-Aminolevulinate <=> (S)-4-Amino-5-oxopentanoate (R02272, EC 5.4.3.8). Catalysed by glutamate-1-semialdehyde 2,1-aminomutase: G155_02675, G155_25570.
3) 5-Aminolevulinate <=> Porphobilinogen. 2 5-Aminolevulinate <=> Porphobilinogen + 2 H2O (R00036, EC 4.2.1.24). Catalysed by porphobilinogen synthase: G155_25645.
4) Porphobilinogen <=> Hydroxymethylbilane. 4 Porphobilinogen + H2O <=> Hydroxymethylbilane + 4 Ammonia (R00084, EC 2.5.1.61). Catalysed by hydroxymethylbilane synthase: G155_25655.
5) Hydroxymethylbilane <=> Uroporphyrinogen III. Hydroxymethylbilane <=> Uroporphyrinogen III + H2O (R03165, EC 4.2.1.75). Catalysed by uroporphyrinogen-III synthase: G155_01695; uroporphyrinogen III methyltransferase / synthase: G155_25650.
6) Uroporphyrinogen III <=> Precorrin 2. 2 S-Adenosyl-L-methionine + Uroporphyrinogen III <=> 2 S-Adenosyl-L-homocysteine + Precorrin 2 (R03194, EC 2.1.1.107). Catalysed by uroporphyrin-III C-methyltransferase / precorrin-2 dehydrogenase / sirohydrochlorin ferrochelatase: G155_12300; uroporphyrinogen III methyltransferase / synthase: G155_25650.
7) Precorrin 2 <=> Sirohydrochlorin. Precorrin 2 + NAD+ <=> Sirohydrochlorin + NADH + H+ (R03947, EC 1.3.1.76). Catalysed by uroporphyrin-III C-methyltransferase / precorrin-2 dehydrogenase / sirohydrochlorin ferrochelatase: G155_12300.
8) Sirohydrochlorin <=> Siroheme. Siroheme + 2 H+ <=> Fe2+ + Sirohydrochlorin (R02864, EC 4.99.1.4). Catalysed by uroporphyrin-III C-methyltransferase / precorrin-2 dehydrogenase / sirohydrochlorin ferrochelatase: G155_12300.

[Reaction sequence 4 (genes listed for only part of it)]
1) Phosphoenolpyruvate + D-Erythrose 4-phosphate <=> 2-Dehydro-3-deoxy-D-arabino-heptonate 7-phosphate. Phosphoenolpyruvate + D-Erythrose 4-phosphate + H2O <=> 2-Dehydro-3-deoxy-D-arabino-heptonate 7-phosphate + Orthophosphate (R01826, EC 2.5.1.54). Catalysed by 3-deoxy-7-phosphoheptulonate synthase: G155_13195, G155_18120.
2) 2-Dehydro-3-deoxy-D-arabino-heptonate 7-phosphate <=> 3-Dehydroquinate. 2-Dehydro-3-deoxy-D-arabino-heptonate 7-phosphate <=> 3-Dehydroquinate + Orthophosphate (R03083, EC 4.2.3.4). Catalysed by 3-dehydroquinate synthase: G155_13740.
3) 3-Dehydroquinate <=> 3-Dehydroshikimate. 3-Dehydroquinate <=> 3-Dehydroshikimate + H2O (R03084, EC 4.2.1.10). Catalysed by 3-dehydroquinate dehydratase II: G155_09630.
4) 3-Dehydroshikimate <=> Shikimate. Reaction R02413. No gene is listed for this step.
5) Shikimate <=> Shikimate 3-phosphate. ATP + Shikimate <=> ADP + Shikimate 3-phosphate (R02412, EC 2.7.1.71). Catalysed by shikimate kinase: G155_13735.
6) Shikimate 3-phosphate <=> 5-O-(1-Carboxyvinyl)-3-phosphoshikimate. Phosphoenolpyruvate + Shikimate 3-phosphate <=> Orthophosphate + 5-O-(1-Carboxyvinyl)-3-phosphoshikimate (R03460, EC 2.5.1.19). Catalysed by 3-phosphoshikimate 1-carboxyvinyltransferase: G155_09520.
7) 5-O-(1-Carboxyvinyl)-3-phosphoshikimate <=> Chorismate. 5-O-(1-Carboxyvinyl)-3-phosphoshikimate <=> Chorismate + Orthophosphate (R01714, EC 4.2.3.5). Catalysed by chorismate synthase: G155_13730.

[Reaction sequence 5]
1) Acetyl-CoA + Oxaloacetate <=> Citrate. Citrate + CoA <=> Acetyl-CoA + H2O + Oxaloacetate (R00351, EC 2.3.3.1). Catalysed by citrate synthase: G155_05965, G155_06045, G155_20010.
2) Citrate <=> cis-Aconitate. Citrate <=> cis-Aconitate + H2O (R01325, EC 4.2.1.3). Catalysed by aconitate hydratase: acnA (G155_14255), G155_25310.
3) cis-Aconitate <=> Isocitrate. Isocitrate <=> cis-Aconitate + H2O (R01900, EC 4.2.1.3). Catalysed by aconitate hydratase: acnA, G155_25310.
4) Isocitrate <=> Glyoxylate. Isocitrate <=> Succinate + Glyoxylate (R00479, EC 4.1.3.1). Catalysed by isocitrate/methylisocitrate lyase: G155_16795, G155_25850.
5) Acetyl-CoA + Glyoxylate <=> (S)-Malate. (S)-Malate + CoA <=> Acetyl-CoA + H2O + Glyoxylate (R00472, EC 2.3.3.9). Catalysed by malate synthase: G155_16550.
6) (S)-Malate <=> Oxaloacetate. (S)-Malate + NAD+ <=> Oxaloacetate + NADH + H+ (R00342, EC 1.1.1.37). Catalysed by malate dehydrogenase: G155_09170.

[Reaction sequence 6]
1) L-Aspartate <=> 4-Phospho-L-aspartate. ATP + L-Aspartate <=> ADP + 4-Phospho-L-aspartate (R00480, EC 2.7.2.4). Catalysed by aspartate kinase: G155_27770.
2) 4-Phospho-L-aspartate <=> L-Aspartate 4-semialdehyde. L-Aspartate 4-semialdehyde + Orthophosphate + NADP+ <=> 4-Phospho-L-aspartate + NADPH + H+ (R02291, EC 1.2.1.11). Catalysed by aspartate-semialdehyde dehydrogenase: G155_27765.
3) L-Aspartate 4-semialdehyde <=> L-Homoserine. L-Homoserine + NAD+ <=> L-Aspartate 4-semialdehyde + NADH + H+ (R01773, EC 1.1.1.3). Catalysed by homoserine dehydrogenase: G155_21380. Alternatively: L-Homoserine + NADP+ <=> L-Aspartate 4-semialdehyde + NADPH + H+ (R01775, EC 1.1.1.3). Catalysed by homoserine dehydrogenase: G155_21380.
4) L-Homoserine <=> O-Phospho-L-homoserine. ATP + L-Homoserine <=> ADP + O-Phospho-L-homoserine (R01771, EC 2.7.1.39). Catalysed by homoserine kinase: G155_21370.
5) O-Phospho-L-homoserine <=> L-Threonine. O-Phospho-L-homoserine + H2O <=> L-Threonine + Orthophosphate (R01466, EC 4.2.3.1). Catalysed by threonine synthase: G155_21375.

[Reaction sequence 7]
1) Ammonia <=> L-Glutamine. ATP + L-Glutamate + Ammonia <=> ADP + Orthophosphate + L-Glutamine (R00253, EC 6.3.1.2). Catalysed by glutamine synthetase: G155_02210, G155_07915, G155_12225, G155_18365, G155_18395, G155_27890.
2) L-Glutamine <=> Carbamoyl phosphate. 2 ATP + L-Glutamine + HCO3- + H2O <=> 2 ADP + Orthophosphate + L-Glutamate + Carbamoyl phosphate (R00575, EC 6.3.5.5). Catalysed by carbamoyl-phosphate synthase large subunit: carB (G155_13875); carbamoyl-phosphate synthase small subunit: G155_13870.
3) Carbamoyl phosphate <=> L-Citrulline. Carbamoyl phosphate + L-Ornithine <=> Orthophosphate + L-Citrulline (R01398, EC 2.1.3.3). Catalysed by ornithine carbamoyltransferase: G155_17170.
4) L-Citrulline <=> N-(L-Arginino)succinate. ATP + L-Citrulline + L-Aspartate <=> AMP + Diphosphate + N-(L-Arginino)succinate (R01954, EC 6.3.4.5). Catalysed by argininosuccinate synthase: G155_17160.
5) N-(L-Arginino)succinate <=> L-Arginine. N-(L-Arginino)succinate <=> Fumarate + L-Arginine (R01086, EC 4.3.2.1). Catalysed by argininosuccinate lyase: G155_17155.
6) L-Arginine <=> CO2 + Ammonia. L-Arginine + 2 H2O <=> L-Ornithine + CO2 + 2 Ammonia (R13308, EC 3.5.3.27). Catalysed by arginine dihydrolase: G155_07095.

[Reaction sequence 8]
1) L-Valine <=> 3-Methyl-2-oxobutanoic acid. Reaction R01214 (G155_18295), as in step 5 of reaction sequence 1.
2) 3-Methyl-2-oxobutanoic acid <=> 2-Dehydropantoate. 5,10-Methylenetetrahydrofolate + 3-Methyl-2-oxobutanoic acid + H2O <=> Tetrahydrofolate + 2-Dehydropantoate (R01226, EC 2.1.2.11). Catalysed by 3-methyl-2-oxobutanoate hydroxymethyltransferase: G155_18415.
3) 2-Dehydropantoate <=> (R)-Pantoate. (R)-Pantoate + NADP+ <=> 2-Dehydropantoate + NADPH + H+ (R02472, EC 1.1.1.169). Catalysed by 2-dehydropantoate 2-reductase: G155_13620.
4) New starting compound: L-Aspartate <=> beta-Alanine. L-Aspartate <=> beta-Alanine + CO2 (R00489, EC 4.1.1.11, 4.1.1.15). Catalysed by aspartate 1-decarboxylase: G155_26875; glutamate decarboxylase: G155_08010.
5) (R)-Pantoate + beta-Alanine <=> Pantothenate. ATP + (R)-Pantoate + beta-Alanine <=> AMP + Diphosphate + Pantothenate (R02473, EC 6.3.2.1). Catalysed by pantoate--beta-alanine ligase: G155_26880.

[Reaction sequence 9]
1) 3-Methyl-2-oxobutanoic acid + Acetyl-CoA <=> alpha-Isopropylmalate. alpha-Isopropylmalate + CoA <=> Acetyl-CoA + 3-Methyl-2-oxobutanoic acid + H2O (R01213, EC 2.3.3.13). Catalysed by 2-isopropylmalate synthase: G155_14710, G155_27930.
2) alpha-Isopropylmalate <=> (2R,3S)-3-Isopropylmalate. alpha-Isopropylmalate <=> 2-Isopropylmaleate + H2O (R03968, EC 4.2.1.33). Catalysed by 3-isopropylmalate/(R)-2-methylmalate dehydratase large subunit: G155_11485; 3-isopropylmalate/(R)-2-methylmalate dehydratase small subunit: G155_11490. Then: (2R,3S)-3-Isopropylmalate <=> 2-Isopropylmaleate + H2O (R04001, EC 4.2.1.33). Catalysed by 3-isopropylmalate/(R)-2-methylmalate dehydratase large subunit: G155_11485; 3-isopropylmalate/(R)-2-methylmalate dehydratase small subunit: G155_11490.
3) (2R,3S)-3-Isopropylmalate => 4-Methyl-2-oxopentanoate. (2R,3S)-3-Isopropylmalate + NAD+ <=> (2S)-2-Isopropyl-3-oxosuccinate + NADH + H+ (R04426, EC 1.1.1.85). Catalysed by 3-isopropylmalate dehydrogenase: G155_11435, G155_15110. Then: 4-Methyl-2-oxopentanoate + CO2 <=> (2S)-2-Isopropyl-3-oxosuccinate (R01652). Non-enzymatic.

[Reaction sequence 10]
1) D-Glucose 1-phosphate <=> dTDP-glucose. dTTP + D-Glucose 1-phosphate <=> Diphosphate + dTDP-glucose (R02328, EC 2.7.7.24). Catalysed by glucose-1-phosphate thymidylyltransferase: G155_00140.
2) dTDP-glucose <=> dTDP-4-oxo-6-deoxy-D-glucose. dTDP-glucose <=> dTDP-4-oxo-6-deoxy-D-glucose + H2O (R06513, EC 4.2.1.46). Catalysed by dTDP-glucose 4,6-dehydratase: G155_07590.
3) dTDP-4-oxo-6-deoxy-D-glucose <=> dTDP-4-dehydro-beta-L-rhamnose (R06514, EC 5.1.3.13). Catalysed by dTDP-4-dehydrorhamnose 3,5-epimerase: G155_07585.
4) dTDP-4-dehydro-beta-L-rhamnose <=> dTDP-L-rhamnose. dTDP-L-rhamnose + NADP+ <=> dTDP-4-dehydro-beta-L-rhamnose + NADPH + H+ (R02777, EC 1.1.1.133). Catalysed by dTDP-4-dehydrorhamnose reductase: G155_09305.

[Reaction sequence 11]
1) 2-Heptyl-4(1H)-quinolone <=> 2-Heptyl-3-hydroxy-quinolone. 2-Heptyl-4(1H)-quinolone + NADH + H+ + Oxygen <=> 2-Heptyl-3-hydroxy-quinolone + NAD+ + H2O (R10467, EC 1.14.13.182). Catalysed by 2-heptyl-3-hydroxy-4(1H)-quinolone synthase: G155_08300.
2) 2-Heptyl-3-hydroxy-quinolone => N-Octanoylanthranilate. 2-Heptyl-3-hydroxy-quinolone + Oxygen <=> N-Octanoylanthranilate + CO (R13727, EC 1.13.11.-). Catalysed by 2-heptyl-3-hydroxy-4(1H)-quinolone dioxygenase: G155_08295.
3) N-Octanoylanthranilate => Anthranilate. N-Octanoylanthranilate + H2O <=> Anthranilate + Octanoic acid (R13728, EC 3.5.1.-). Catalysed by N-octanoylanthranilate hydrolase: G155_08305.

[Reaction sequence 12]
1) L-Glutamate + L-Cysteine => gamma-L-Glutamyl-L-cysteine. ATP + L-Glutamate + L-Cysteine <=> ADP + Orthophosphate + gamma-L-Glutamyl-L-cysteine (R00894, EC 6.3.2.2). Catalysed by glutamate---cysteine ligase: G155_27735.
2) New starting compound: L-Histidine => Hercynine. L-Histidine + 3 S-Adenosyl-L-methionine + H+ <=> Hercynine + 3 S-Adenosyl-L-homocysteine (R01169, EC 2.1.1.44). Catalysed by L-histidine Nalpha-methyltransferase: G155_27720.
3) gamma-L-Glutamyl-L-cysteine + Hercynine => gamma-L-Glutamyl-S-(hercyn-2-yl)-L-cysteine S-oxide. Hercynine + gamma-L-Glutamyl-L-cysteine + Oxygen <=> gamma-L-Glutamyl-S-(hercyn-2-yl)-L-cysteine S-oxide + H2O (R11013, EC 1.14.99.50). Catalysed by gamma-glutamyl hercynylcysteine S-oxide synthase: G155_27730.
4) gamma-L-Glutamyl-S-(hercyn-2-yl)-L-cysteine S-oxide => S-(Hercyn-2-yl)-L-cysteine S-oxide. gamma-L-Glutamyl-S-(hercyn-2-yl)-L-cysteine S-oxide + H2O <=> S-(Hercyn-2-yl)-L-cysteine S-oxide + L-Glutamate (R11021, EC 3.5.1.118). Catalysed by gamma-glutamyl hercynylcysteine S-oxide hydrolase: G155_27725.
5) S-(Hercyn-2-yl)-L-cysteine S-oxide => Ergothioneine. S-(Hercyn-2-yl)-L-cysteine S-oxide + Reduced acceptor <=> Ergothioneine + Pyruvate + Ammonia + Acceptor (R11023, EC 4.4.1.36). Catalysed by hercynylcysteine S-oxide lyase: G155_27715.

[Reaction sequence 13 (genes listed for only part of it)]
1) L-Glutamate <=> L-Glutamyl-tRNA(Glu). tRNA(Glu) + L-Glutamate + ATP <=> L-Glutamyl-tRNA(Glu) + Diphosphate + AMP (R05578, EC 6.1.1.17). Catalysed by glutamyl-tRNA synthetase: G155_11465, G155_28160.
2) L-Glutamyl-tRNA(Glu) <=> (S)-4-Amino-5-oxopentanoate. Reaction R04109 (G155_25660), as in step 1 of reaction sequence 3.
3) (S)-4-Amino-5-oxopentanoate <=> 5-Aminolevulinate. Reaction R02272 (G155_02675, G155_25570), as in step 2 of reaction sequence 3.
4) 5-Aminolevulinate <=> Porphobilinogen. Reaction R00036 (G155_25645), as in step 3 of reaction sequence 3.
5) Porphobilinogen <=> Hydroxymethylbilane. Reaction R00084 (G155_25655), as in step 4 of reaction sequence 3.
6) Hydroxymethylbilane <=> Uroporphyrinogen III. Reaction R03165 (G155_01695, G155_25650), as in step 5 of reaction sequence 3.
7) Uroporphyrinogen III <=> Coproporphyrinogen III. Uroporphyrinogen III <=> Coproporphyrinogen III + 4 CO2 (R03197, EC 4.1.1.37). Catalysed by uroporphyrinogen decarboxylase: G155_13090.
8) Coproporphyrinogen III <=> Protoporphyrinogen IX. Reaction R03220 or R06895. No gene is listed for this step.
9) Protoporphyrinogen IX <=> Protoporphyrin. Protoporphyrinogen IX + 3 Oxygen <=> Protoporphyrin + 3 Hydrogen peroxide (R03222, EC 1.3.3.4). Catalysed by protoporphyrinogen/coproporphyrinogen III oxidase: G155_13095.
10) Protoporphyrin <=> Heme. Protoporphyrin + Fe2+ <=> Heme + 2 H+ (R00310, EC 4.98.1.1). Catalysed by protoporphyrin/coproporphyrin ferrochelatase: G155_14300.

[Reaction sequence 14 (genes listed for only part of it)]
1) GTP <=> 2,5-Diamino-6-(5-phospho-D-ribosylamino)pyrimidin-4(3H)-one. GTP + 4 H2O <=> Formate + 2,5-Diamino-6-(5-phospho-D-ribosylamino)pyrimidin-4(3H)-one + 2 Orthophosphate (R00425, EC 3.5.4.25). Catalysed by 3,4-dihydroxy 2-butanone 4-phosphate synthase / GTP cyclohydrolase II: G155_01895, G155_14005.
2) 2,5-Diamino-6-(5-phospho-D-ribosylamino)pyrimidin-4(3H)-one <=> 5-Amino-6-(5'-phosphoribosylamino)uracil. 2,5-Diamino-6-(5-phospho-D-ribosylamino)pyrimidin-4(3H)-one + H2O <=> 5-Amino-6-(5'-phosphoribosylamino)uracil + Ammonia (R03459, EC 3.5.4.26). Catalysed by diaminohydroxyphosphoribosylaminopyrimidine deaminase / 5-amino-6-(5-phosphoribosylamino)uracil reductase: G155_13985.
3) 5-Amino-6-(5'-phosphoribosylamino)uracil <=> 5-Amino-6-(5'-phospho-D-ribitylamino)uracil. 5-Amino-6-(5'-phospho-D-ribitylamino)uracil + NADP+ <=> 5-Amino-6-(5'-phosphoribosylamino)uracil + NADPH + H+ (R03458, EC 1.1.1.193). Catalysed by diaminohydroxyphosphoribosylaminopyrimidine deaminase / 5-amino-6-(5-phosphoribosylamino)uracil reductase: G155_13985.
4) 5-Amino-6-(5'-phospho-D-ribitylamino)uracil <=> 5-Amino-6-(1-D-ribitylamino)uracil. Reaction R07280. No gene is listed for this step.
5) New starting compound: D-Ribulose 5-phosphate <=> L-3,4-Dihydroxybutan-2-one 4-phosphate. D-Ribulose 5-phosphate <=> L-3,4-Dihydroxybutan-2-one 4-phosphate + Formate (R07281, EC 4.1.99.12). Catalysed by 3,4-dihydroxy 2-butanone 4-phosphate synthase / GTP cyclohydrolase II: G155_01895, G155_14005.
6) 5-Amino-6-(1-D-ribitylamino)uracil + L-3,4-Dihydroxybutan-2-one 4-phosphate <=> 6,7-Dimethyl-8-(D-ribityl)lumazine. 5-Amino-6-(1-D-ribitylamino)uracil + L-3,4-Dihydroxybutan-2-one 4-phosphate <=> 6,7-Dimethyl-8-(D-ribityl)lumazine + 2 H2O + Orthophosphate (R04457, EC 2.5.1.78). Catalysed by 6,7-dimethyl-8-ribityllumazine synthase: G155_14010, G155_29560.
7) 6,7-Dimethyl-8-(D-ribityl)lumazine <=> Riboflavin. 2 6,7-Dimethyl-8-(D-ribityl)lumazine <=> Riboflavin + 5-Amino-6-(1-D-ribitylamino)uracil (R00066, EC 2.5.1.9). Catalysed by riboflavin synthase: G155_14000.
8) Riboflavin <=> FMN. ATP + Riboflavin <=> ADP + FMN (R00549, EC 2.7.1.26). Catalysed by riboflavin kinase / FMN adenylyltransferase: G155_12475.
9) FMN <=> FAD. ATP + FMN <=> Diphosphate + FAD (R00161, EC 2.7.7.2). Catalysed by riboflavin kinase / FMN adenylyltransferase: G155_12475.

[Reaction sequence 15 (genes listed for only part of it)]
1) Chorismate <=> Isochorismate (R01717, EC 5.4.4.2). Catalysed by isochorismate synthase: G155_09645.
2) Isochorismate <=> 2-Succinyl-5-enolpyruvyl-6-hydroxy-3-cyclohexene-1-carboxylate. Isochorismate + 2-Oxoglutarate <=> 2-Succinyl-5-enolpyruvyl-6-hydroxy-3-cyclohexene-1-carboxylate + CO2 (R08165, EC 2.2.1.9). Catalysed by 2-succinyl-5-enolpyruvyl-6-hydroxy-3-cyclohexene-1-carboxylate synthase: G155_25335.
3) 2-Succinyl-5-enolpyruvyl-6-hydroxy-3-cyclohexene-1-carboxylate <=> (1R,6R)-6-Hydroxy-2-succinylcyclohexa-2,4-diene-1-carboxylate. Reaction R08166. No gene is listed for this step.
4) (1R,6R)-6-Hydroxy-2-succinylcyclohexa-2,4-diene-1-carboxylate <=> 2-Succinylbenzoate. 2-Succinylbenzoate + H2O <=> (1R,6R)-6-Hydroxy-2-succinylcyclohexa-2,4-diene-1-carboxylate (R04031, EC 4.2.1.113). Catalysed by o-succinylbenzoate synthase: G155_15930, G155_25355.
5) 2-Succinylbenzoate <=> 2-Succinylbenzoyl-CoA. ATP + 2-Succinylbenzoate + CoA <=> AMP + Diphosphate + 2-Succinylbenzoyl-CoA (R04030, EC 6.2.1.26). Catalysed by o-succinylbenzoate---CoA ligase: G155_25460.
6) 2-Succinylbenzoyl-CoA <=> 1,4-Dihydroxy-2-naphthoyl-CoA. 2-Succinylbenzoyl-CoA <=> 1,4-Dihydroxy-2-naphthoyl-CoA + H2O (R07263, EC 4.1.3.36). Catalysed by naphthoate synthase: G155_25410.
7) 1,4-Dihydroxy-2-naphthoyl-CoA <=> 1,4-Dihydroxy-2-naphthoate. 1,4-Dihydroxy-2-naphthoyl-CoA + H2O <=> 1,4-Dihydroxy-2-naphthoate + CoA (R07262, EC 3.1.2.28). Catalysed by 1,4-dihydroxy-2-naphthoyl-CoA hydrolase: G155_16490.
8) 1,4-Dihydroxy-2-naphthoate + all-trans-Polyprenyl diphosphate <=> Demethylmenaquinol. all-trans-Polyprenyl diphosphate + 1,4-Dihydroxy-2-naphthoate <=> Demethylmenaquinol + Diphosphate + CO2 (R10757, EC 2.5.1.74). Catalysed by 1,4-dihydroxy-2-naphthoate polyprenyltransferase: G155_25515.
9) Demethylmenaquinol <=> Menaquinol. Demethylmenaquinol + S-Adenosyl-L-methionine <=> Menaquinol + S-Adenosyl-L-homocysteine (R09736, EC 2.1.1.163). Catalysed by demethylmenaquinone methyltransferase / 2-methoxy-6-polyprenyl-1,4-benzoquinol methylase: G155_25300.

[Reaction sequence 16 (genes listed for only part of it)]
1) D-Glyceraldehyde 3-phosphate + Pyruvate <=> 1-Deoxy-D-xylulose 5-phosphate. Pyruvate + D-Glyceraldehyde 3-phosphate <=> 1-Deoxy-D-xylulose 5-phosphate + CO2 (R05636, EC 2.2.1.7). Catalysed by 1-deoxy-D-xylulose-5-phosphate synthase: G155_13070.
2) 1-Deoxy-D-xylulose 5-phosphate <=> 2-C-Methyl-D-erythritol 4-phosphate. 2-C-Methyl-D-erythritol 4-phosphate + NADP+ <=> 1-Deoxy-D-xylulose 5-phosphate + NADPH + H+ (R05688, EC 1.1.1.267). Catalysed by 1-deoxy-D-xylulose-5-phosphate reductoisomerase: G155_12150.
3) 2-C-Methyl-D-erythritol 4-phosphate <=> 4-(Cytidine 5'-diphospho)-2-C-methyl-D-erythritol. 2-C-Methyl-D-erythritol 4-phosphate + CTP <=> 4-(Cytidine 5'-diphospho)-2-C-methyl-D-erythritol + Diphosphate (R05633, EC 2.7.7.60). Catalysed by 2-C-methyl-D-erythritol 4-phosphate cytidylyltransferase: G155_26765.
4) 4-(Cytidine 5'-diphospho)-2-C-methyl-D-erythritol <=> 2-Phospho-4-(cytidine 5'-diphospho)-2-C-methyl-D-erythritol. 4-(Cytidine 5'-diphospho)-2-C-methyl-D-erythritol + ATP <=> 2-Phospho-4-(cytidine 5'-diphospho)-2-C-methyl-D-erythritol + ADP (R05634, EC 2.7.1.148). Catalysed by 4-diphosphocytidyl-2-C-methyl-D-erythritol kinase: G155_24035.
5) 2-Phospho-4-(cytidine 5'-diphospho)-2-C-methyl-D-erythritol <=> 2-C-Methyl-D-erythritol 2,4-cyclodiphosphate. 2-Phospho-4-(cytidine 5'-diphospho)-2-C-methyl-D-erythritol <=> 2-C-Methyl-D-erythritol 2,4-cyclodiphosphate + CMP (R05637, EC 4.6.1.12). Catalysed by 2-C-methyl-D-erythritol 2,4-cyclodiphosphate synthase: G155_26760.
6) 2-C-Methyl-D-erythritol 2,4-cyclodiphosphate <=> 1-Hydroxy-2-methyl-2-butenyl 4-diphosphate. 2-C-Methyl-D-erythritol 2,4-cyclodiphosphate + 2 Reduced ferredoxin <=> 1-Hydroxy-2-methyl-2-butenyl 4-diphosphate + H2O + 2 Oxidized ferredoxin (R08689, EC 1.17.7.1). Catalysed by (E)-4-hydroxy-3-methylbut-2-enyl-diphosphate synthase: G155_12160. Alternatively: 1-Hydroxy-2-methyl-2-butenyl 4-diphosphate + H2O + Oxidized flavodoxin <=> 2-C-Methyl-D-erythritol 2,4-cyclodiphosphate + Reduced flavodoxin (R10859, EC 1.17.7.3). Catalysed by (E)-4-hydroxy-3-methylbut-2-enyl-diphosphate synthase: G155_12160.
7) 1-Hydroxy-2-methyl-2-butenyl 4-diphosphate <=> Isopentenyl diphosphate. 1-Hydroxy-2-methyl-2-butenyl 4-diphosphate + 2 Reduced ferredoxin + 2 H+ <=> Isopentenyl diphosphate + 2 Oxidized ferredoxin + H2O (R05884, EC 1.17.7.4). Catalysed by 4-hydroxy-3-methylbut-2-en-1-yl diphosphate reductase: G155_22680.
8) Isopentenyl diphosphate <=> Dimethylallyl diphosphate. Reaction R01123. No gene is listed for this step.

[Reaction sequence 17 (genes listed for only part of it)]
1) L-Aspartate <=> 4-Phospho-L-aspartate. Reaction R00480 (G155_27770), as in step 1 of reaction sequence 6.
2) 4-Phospho-L-aspartate <=> L-Aspartate 4-semialdehyde. Reaction R02291 (G155_27765), as in step 2 of reaction sequence 6.
3) L-Aspartate 4-semialdehyde <=> (2S,4S)-4-Hydroxy-2,3,4,5-tetrahydrodipicolinate. L-Aspartate 4-semialdehyde + Pyruvate <=> (2S,4S)-4-Hydroxy-2,3,4,5-tetrahydrodipicolinate + H2O (R10147, EC 4.3.3.7). Catalysed by 4-hydroxy-tetrahydrodipicolinate synthase: G155_09785, G155_10755, G155_12645.
4) (2S,4S)-4-Hydroxy-2,3,4,5-tetrahydrodipicolinate <=> 2,3,4,5-Tetrahydrodipicolinate. 2,3,4,5-Tetrahydrodipicolinate + NAD+ + H2O <=> (2S,4S)-4-Hydroxy-2,3,4,5-tetrahydrodipicolinate + NADH + H+ (R04198, EC 1.17.1.8). Catalysed by 4-hydroxy-tetrahydrodipicolinate reductase: G155_03700, G155_12540. Alternatively: 2,3,4,5-Tetrahydrodipicolinate + NADP+ + H2O <=> (2S,4S)-4-Hydroxy-2,3,4,5-tetrahydrodipicolinate + NADPH + H+ (R04199, EC 1.17.1.8). Catalysed by 4-hydroxy-tetrahydrodipicolinate reductase: G155_03700, G155_12540.
5) 2,3,4,5-Tetrahydrodipicolinate <=> LL-2,6-Diaminoheptanedioate. Reaction R07613. No gene is listed for this step.
6) LL-2,6-Diaminoheptanedioate <=> meso-2,6-Diaminoheptanedioate (R02735, EC 5.1.1.7). Catalysed by diaminopimelate epimerase: G155_12800.
7) meso-2,6-Diaminoheptanedioate <=> L-Lysine. meso-2,6-Diaminoheptanedioate <=> L-Lysine + CO2 (R00451, EC 4.1.1.20). Catalysed by diaminopimelate decarboxylase: G155_21385, G155_23950.

[Reaction sequence 18 (genes listed for only part of it)]
1) Chorismate <=> Anthranilate. Chorismate + Ammonia <=> Anthranilate + Pyruvate + H2O (R00985, EC 4.1.3.27). Catalysed by anthranilate synthase component I: G155_14720. Alternatively: Chorismate + L-Glutamine <=> Anthranilate + Pyruvate + L-Glutamate (R00986, EC 4.1.3.27). Catalysed by anthranilate synthase component I: G155_14720.
2) Anthranilate <=> N-(5-Phospho-D-ribosyl)anthranilate. Reaction R01073. No gene is listed for this step.
3) N-(5-Phospho-D-ribosyl)anthranilate <=> 1-(2-Carboxyphenylamino)-1-deoxy-D-ribulose 5-phosphate (R03509, EC 5.3.1.24). Catalysed by phosphoribosyl isomerase A: G155_14665.
4) 1-(2-Carboxyphenylamino)-1-deoxy-D-ribulose 5-phosphate <=> Indoleglycerol phosphate. 1-(2-Carboxyphenylamino)-1-deoxy-D-ribulose 5-phosphate <=> Indoleglycerol phosphate + CO2 + H2O (R03508, EC 4.1.1.48). Catalysed by indole-3-glycerol phosphate synthase: G155_14730.
5) Indoleglycerol phosphate <=> L-Tryptophan. L-Serine + Indoleglycerol phosphate <=> L-Tryptophan + D-Glyceraldehyde 3-phosphate + H2O (R02722, EC 4.2.1.20). Catalysed by tryptophan synthase alpha chain: G155_14740; tryptophan synthase beta chain: G155_14735; tryptophan synthase beta chain: G155_15165.

[Reaction sequence 19 (genes listed for only part of it)]
1) D-Glucose 1-phosphate <=> ADP-glucose. ATP + D-Glucose 1-phosphate <=> Diphosphate + ADP-glucose (R00948, EC 2.7.7.27). Catalysed by glucose-1-phosphate adenylyltransferase: G155_22065.
2) ADP-glucose <=> Amylose. Reaction R02421. No gene is listed for this step.
3) Amylose <=> Starch (R02110, EC 2.4.1.18). Catalysed by 1,4-alpha-glucan branching enzyme: G155_21200; 1,4-alpha-glucan branching enzyme: G155_11230.
4) Starch <=> Maltodextrin. Starch + n H2O <=> (n+1) Maltodextrin (R11261, EC 3.2.1.68). Catalysed by isoamylase: G155_14545, G155_29100.
5) Maltodextrin <=> 1-alpha-D-[(1->4)-alpha-D-Glucosyl](n-1)-alpha-D-glucopyranoside (R01824, EC 5.4.99.15). Catalysed by (1->4)-alpha-D-glucan 1-alpha-D-glucosylmutase: G155_14540.
6) 1-alpha-D-[(1->4)-alpha-D-Glucosyl](n-1)-alpha-D-glucopyranoside <=> alpha,alpha-Trehalose. 1-alpha-D-[(1->4)-alpha-D-Glucosyl](n-1)-alpha-D-glucopyranoside + H2O <=> alpha,alpha-Trehalose + Maltodextrin (R11256, EC 3.2.1.141). Catalysed by maltooligosyltrehalose trehalohydrolase: G155_14535.

[Reaction sequence 20]
1) Chorismate <=> Prephenate (R01715, EC 5.4.99.5). Catalysed by chorismate mutase: G155_10320, G155_24565.
2) Prephenate <=> Phenylpyruvate. Prephenate <=> Phenylpyruvate + H2O + CO2 (R01373, EC 4.2.1.51). Catalysed by prephenate dehydratase: G155_28750.
3) Phenylpyruvate <=> L-Phenylalanine. L-Phenylalanine + 2-Oxoglutarate <=> Phenylpyruvate + L-Glutamate (R00694, EC 2.6.1.9). Catalysed by histidinol-phosphate aminotransferase: G155_07455, G155_14650, G155_18480, G155_28380.

[Reaction sequence 21]
1) Dimethylallyl diphosphate + Isopentenyl diphosphate <=> Geranyl diphosphate. Dimethylallyl diphosphate + Isopentenyl diphosphate <=> Diphosphate + Geranyl diphosphate (R01658, EC 2.5.1.1). Catalysed by geranylgeranyl diphosphate synthase, type I: G155_18100.
2) Geranyl diphosphate + Isopentenyl diphosphate <=> trans,trans-Farnesyl diphosphate. Geranyl diphosphate + Isopentenyl diphosphate <=> Diphosphate + trans,trans-Farnesyl diphosphate (R02003, EC 2.5.1.10). Catalysed by geranylgeranyl diphosphate synthase, type I: G155_18100.
3) trans,trans-Farnesyl diphosphate + Isopentenyl diphosphate <=> Geranylgeranyl diphosphate. trans,trans-Farnesyl diphosphate + Isopentenyl diphosphate <=> Diphosphate + Geranylgeranyl diphosphate (R02061, EC 2.5.1.29). Catalysed by geranylgeranyl diphosphate synthase, type I: G155_18100.

The pathway described above: Biosynthesis of secondary metabolites - Mycobacterium sp. VKM Ac-1817D
KEGG pathway myv01110
Class: Pathway map
